# Metabolic pathways - Klebsiella pneumoniae blaNDM-1 (part 11 of 11)
KEGG pathway kpb01100
Organism: Klebsiella pneumoniae blaNDM-1 (Prokaryotes > Bacteria > Enterobacteria > Klebsiella)
Genes are placed on KEGG's reference pathway by orthology. The organism may not use every step.

## Further reactions
* UDP-N-acetylmuramoyl-L-alanyl-gamma-D-glutamyl-L-lysine <=> UDPMurNAc(oyl-L-Ala-D-gamma-Glu-L-Lys-D-Ala-D-Ala). ATP + UDP-N-acetylmuramoyl-L-alanyl-gamma-D-glutamyl-L-lysine + D-Alanyl-D-alanine <=> ADP + Orthophosphate + UDPMurNAc(oyl-L-Ala-D-gamma-Glu-L-Lys-D-Ala-D-Ala) (R04573, EC 6.3.2.10). Catalysed by UDP-N-acetylmuramoyl-tripeptide--D-alanyl-D-alanine ligase: murF.
* UDPMurNAc(oyl-L-Ala-D-gamma-Glu-L-Lys-D-Ala-D-Ala) <=> MurAc(oyl-L-Ala-D-gamma-Glu-L-Lys-D-Ala-D-Ala)-diphospho-undecaprenol. UDPMurNAc(oyl-L-Ala-D-gamma-Glu-L-Lys-D-Ala-D-Ala) + di-trans,poly-cis-Undecaprenyl phosphate <=> UMP + MurAc(oyl-L-Ala-D-gamma-Glu-L-Lys-D-Ala-D-Ala)-diphospho-undecaprenol (R05629, EC 2.7.8.13). Catalysed by phospho-N-acetylmuramoyl-pentapeptide-transferase: mraY.
* MurAc(oyl-L-Ala-D-gamma-Glu-L-Lys-D-Ala-D-Ala)-diphospho-undecaprenol <=> Undecaprenyl-diphospho-N-acetylmuramoyl-(N-acetylglucosamine)-L-alanyl-gamma-D-glutamyl-L-lysyl-D-alanyl-D-alanine. MurAc(oyl-L-Ala-D-gamma-Glu-L-Lys-D-Ala-D-Ala)-diphospho-undecaprenol + UDP-N-acetyl-alpha-D-glucosamine <=> Undecaprenyl-diphospho-N-acetylmuramoyl-(N-acetylglucosamine)-L-alanyl-gamma-D-glutamyl-L-lysyl-D-alanyl-D-alanine + UDP (R05662, EC 2.4.1.227). Catalysed by UDP-N-acetylglucosamine--N-acetylmuramyl-(pentapeptide) pyrophosphoryl-undecaprenol N-acetylglucosamine transferase: murG.
* XTP <=> Xanthosine 5'-phosphate. XTP + H2O <=> Xanthosine 5'-phosphate + Diphosphate (R02720, EC 3.6.1.66). Catalysed by XTP/dITP diphosphohydrolase: FH42_12925.
* Pantetheine <=> Pantetheine 4'-phosphate. ATP + Pantetheine <=> ADP + Pantetheine 4'-phosphate (R02971, EC 2.7.1.33). Catalysed by type I pantothenate kinase: FH42_18125.
* 3-Mercaptolactate <=> Mercaptopyruvate. 3-Mercaptolactate + NAD+ <=> Mercaptopyruvate + NADH + H+ (R03104, EC 1.1.1.27). Catalysed by L-lactate dehydrogenase: ldh.
* UDP-N-acetylmuramoyl-L-alanine <=> UDP-N-acetylmuramate. ATP + UDP-N-acetylmuramate + L-Alanine <=> ADP + Orthophosphate + UDP-N-acetylmuramoyl-L-alanine (R03193, EC 6.3.2.8). Catalysed by UDP-N-acetylmuramate--alanine ligase: FH42_21295.
* O-Acetyl-L-homoserine <=> L-Cystathionine. O-Acetyl-L-homoserine + L-Cysteine <=> L-Cystathionine + Acetate (R03217, EC 2.5.1.48). Catalysed by cystathionine gamma-synthase: FH42_17520.
* 3-Hydroxyphenylacetate <=> 3,4-Dihydroxyphenylacetate. 3-Hydroxyphenylacetate + Oxygen + NADH + H+ <=> 3,4-Dihydroxyphenylacetate + NAD+ + H2O (R03299, EC 1.14.14.9). Catalysed by 4-hydroxyphenylacetate 3-monooxygenase: FH42_20420; flavin reductase (NADH): hpaC.
* 2-Carboxy-2,5-dihydro-5-oxofuran-2-acetate <=> 3-Carboxy-cis,cis-muconate (R03307, EC 5.5.1.2). Catalysed by 3-carboxy-cis,cis-muconate cycloisomerase: FH42_03615.
* 3-Carboxy-cis,cis-muconate <=> 3,4-Dihydroxybenzoate. 3,4-Dihydroxybenzoate + Oxygen <=> 3-Carboxy-cis,cis-muconate (R01631, EC 1.13.11.3). Catalysed by protocatechuate 3,4-dioxygenase, alpha subunit: FH42_05845; protocatechuate 3,4-dioxygenase, beta subunit: FH42_05840.
* (R)-3-(4-Hydroxyphenyl)lactate <=> 3-(4-Hydroxyphenyl)pyruvate. (R)-3-(4-Hydroxyphenyl)lactate + NAD+ <=> 3-(4-Hydroxyphenyl)pyruvate + NADH + H+ (R03337, EC 1.1.1.237). Catalysed by hydroxycarboxylate dehydrogenase B: FH42_06540.
* (R)-3-(4-Hydroxyphenyl)lactate <=> 3-(4-Hydroxyphenyl)pyruvate. (R)-3-(4-Hydroxyphenyl)lactate + NADP+ <=> 3-(4-Hydroxyphenyl)pyruvate + NADPH + H+ (R03339, EC 1.1.1.237). Catalysed by hydroxycarboxylate dehydrogenase B: FH42_06540.
* 3-(2,3-Dihydroxyphenyl)propanoate <=> 2-Hydroxy-6-oxonona-2,4-diene-1,9-dioate. 3-(2,3-Dihydroxyphenyl)propanoate + Oxygen <=> 2-Hydroxy-6-oxonona-2,4-diene-1,9-dioate (R04376, EC 1.13.11.16). Catalysed by 2,3-dihydroxyphenylpropionate 1,2-dioxygenase: mhpB.
* 2-Carboxy-2,5-dihydro-5-oxofuran-2-acetate <=> 2-Oxo-2,3-dihydrofuran-5-acetate. 2-Carboxy-2,5-dihydro-5-oxofuran-2-acetate <=> 2-Oxo-2,3-dihydrofuran-5-acetate + CO2 (R03470, EC 4.1.1.44). Catalysed by 4-carboxymuconolactone decarboxylase: FH42_03625, FH42_04215, FH42_12540, FH42_17540.
* 2',3'-Cyclic AMP <=> 3'-AMP. 2',3'-Cyclic AMP + H2O <=> 3'-AMP (R03537, EC 3.1.4.16). Catalysed by 2',3'-cyclic-nucleotide 2'-phosphodiesterase / 3'-nucleotidase: cpdB (FH42_19405).
* 3'-AMP <=> Adenosine. 3'-AMP + H2O <=> Adenosine + Orthophosphate (R01562, EC 3.1.3.6). Catalysed by 2',3'-cyclic-nucleotide 2'-phosphodiesterase / 3'-nucleotidase: cpdB; 5'/3'-nucleotidase: surE.
* 2',3'-Cyclic UMP <=> 3'-UMP. 2',3'-Cyclic UMP + H2O <=> 3'-UMP (R03538, EC 3.1.4.16). Catalysed by 2',3'-cyclic-nucleotide 2'-phosphodiesterase / 3'-nucleotidase: cpdB.
* 3'-UMP <=> Uridine. 3'-UMP + H2O <=> Uridine + Orthophosphate (R01877, EC 3.1.3.6). Catalysed by 2',3'-cyclic-nucleotide 2'-phosphodiesterase / 3'-nucleotidase: cpdB; 5'/3'-nucleotidase: surE.
* Carbamate <=> Carbamoyl phosphate. ATP + Carbamate <=> ADP + Carbamoyl phosphate (R01395, EC 6.3.5.5). Catalysed by carbamoyl-phosphate synthase large subunit: carB; carbamoyl-phosphate synthase small subunit: FH42_21015.
* D-Allulose 6-phosphate <=> D-Fructose 6-phosphate (R09031, EC 5.1.3.-). Catalysed by D-allulose-6-phosphate 3-epimerase: FH42_04520, FH42_04750.
* L-Selenocysteine <=> L-Alanine + Hydrogen selenide. L-Selenocysteine + Reduced acceptor <=> Hydrogen selenide + L-Alanine + Acceptor (R03599, EC 4.4.1.16). Catalysed by cysteine desulfurase / selenocysteine lyase: FH42_06780.
* Hydrogen selenide <=> Selenophosphoric acid. ATP + Hydrogen selenide + H2O <=> AMP + Selenophosphoric acid + Orthophosphate (R03595, EC 2.7.9.3). Catalysed by selenide, water dikinase: FH42_01900.
* Selenophosphoric acid <=> L-Selenocysteinyl-tRNA(Sec). L-Seryl-tRNA(Sec) + Selenophosphoric acid <=> L-Selenocysteinyl-tRNA(Sec) + Orthophosphate (R08219, EC 2.9.1.1). Catalysed by L-seryl-tRNA(Ser) seleniumtransferase: FH42_16035, FH42_19565.
* Linoleate <=> Phosphatidylcholine. Phosphatidylcholine + H2O <=> 1-Acyl-sn-glycero-3-phosphocholine + Linoleate (R07064, EC 3.1.1.4). Catalysed by phospholipase A1/A2: FH42_17945.
* Glutaminyl-tRNA <=> L-Glutamine. ATP + L-Glutamine + tRNA(Gln) <=> AMP + Diphosphate + Glutaminyl-tRNA (R03652, EC 6.1.1.18). Catalysed by glutaminyl-tRNA synthetase: FH42_24550.
* Aminoacetone <=> Methylglyoxal. Aminoacetone + H2O + Oxygen <=> Methylglyoxal + Ammonia + Hydrogen peroxide (R02529, EC 1.4.3.21). Catalysed by primary-amine oxidase: tynA.
* Phylloquinone <=> Phylloquinol. Phylloquinone + NADH + H+ <=> Phylloquinol + NAD+ (R03816, EC 1.6.5.2). Catalysed by NAD(P)H dehydrogenase (quinone): FH42_20300; NAD(P)H dehydrogenase (quinone): FH42_01000; NAD(P)H dehydrogenase (quinone): FH42_19395.
* 2',3'-Cyclic CMP <=> 3'-CMP. 2',3'-Cyclic CMP + H2O <=> 3'-CMP (R03929, EC 3.1.4.16). Catalysed by 2',3'-cyclic-nucleotide 2'-phosphodiesterase / 3'-nucleotidase: cpdB.
* 3'-CMP <=> Cytidine. 3'-CMP + H2O <=> Cytidine + Orthophosphate (R02370, EC 3.1.3.6). Catalysed by 2',3'-cyclic-nucleotide 2'-phosphodiesterase / 3'-nucleotidase: cpdB; 5'/3'-nucleotidase: surE.
* 3-Hydroxyisovaleryl-CoA <=> 3-Methylcrotonyl-CoA. 3-Hydroxyisovaleryl-CoA <=> 3-Methylcrotonyl-CoA + H2O (R04137, EC 4.2.1.17). Catalysed by enoyl-CoA hydratase: FH42_03265; 3-hydroxyacyl-CoA dehydrogenase / enoyl-CoA hydratase / 3-hydroxybutyryl-CoA epimerase: fadJ; 3-hydroxyacyl-CoA dehydrogenase / enoyl-CoA hydratase / 3-hydroxybutyryl-CoA epimerase / enoyl-CoA isomerase: fadB.
* 2-Aminoethylphosphonate <=> Phosphonoacetaldehyde. 2-Aminoethylphosphonate + Pyruvate <=> Phosphonoacetaldehyde + L-Alanine (R04152, EC 2.6.1.37). Catalysed by 2-aminoethylphosphonate-pyruvate transaminase: FH42_16705.
* alpha-D-Galactosyl-(1->4)-beta-D-galactosyl-(1->4)-beta-D-glucosyl-(1<->1)-ceramide <=> Lactosylceramide. alpha-D-Galactosyl-(1->4)-beta-D-galactosyl-(1->4)-beta-D-glucosyl-(1<->1)-ceramide + H2O <=> D-Galactose + Lactosylceramide (R03618, EC 3.2.1.22). Catalysed by alpha-galactosidase: FH42_18875; alpha-galactosidase: FH42_17370.
* (2S,3S)-3-Hydroxy-2-methylbutanoyl-CoA <=> 2-Methylacetoacetyl-CoA. (2S,3S)-3-Hydroxy-2-methylbutanoyl-CoA + NAD+ <=> 2-Methylacetoacetyl-CoA + NADH + H+ (R04203, EC 1.1.1.35). Catalysed by 3-hydroxyacyl-CoA dehydrogenase / enoyl-CoA hydratase / 3-hydroxybutyryl-CoA epimerase: fadJ; 3-hydroxyacyl-CoA dehydrogenase / enoyl-CoA hydratase / 3-hydroxybutyryl-CoA epimerase / enoyl-CoA isomerase: fadB.
* (2S,3S)-3-Hydroxy-2-methylbutanoyl-CoA <=> 2-Methylbut-2-enoyl-CoA. (2S,3S)-3-Hydroxy-2-methylbutanoyl-CoA <=> 2-Methylbut-2-enoyl-CoA + H2O (R04204, EC 4.2.1.17). Catalysed by enoyl-CoA hydratase: FH42_03265; 3-hydroxyacyl-CoA dehydrogenase / enoyl-CoA hydratase / 3-hydroxybutyryl-CoA epimerase: fadJ; 3-hydroxyacyl-CoA dehydrogenase / enoyl-CoA hydratase / 3-hydroxybutyryl-CoA epimerase / enoyl-CoA isomerase: fadB.
* (1E)-4-Oxobut-1-ene-1,2,4-tricarboxylate <=> (1E,3E)-4-Hydroxybuta-1,3-diene-1,2,4-tricarboxylate (R07839, EC 5.3.2.8). Catalysed by 4-oxalomesaconate tautomerase: FH42_16625.
* 4-Hydroxyphenylethanol <=> 4-Hydroxyphenylacetaldehyde. 4-Hydroxyphenylethanol + NAD+ <=> 4-Hydroxyphenylacetaldehyde + NADH + H+ (R04304, EC 1.1.1.90). Catalysed by aryl-alcohol dehydrogenase: FH42_05825.
* 4-Carboxy-4-hydroxy-2-oxoadipate <=> (1E)-4-Oxobut-1-ene-1,2,4-tricarboxylate. 4-Carboxy-4-hydroxy-2-oxoadipate <=> (1E)-4-Oxobut-1-ene-1,2,4-tricarboxylate + H2O (R04478, EC 4.2.1.83). Catalysed by 4-oxalomesaconate hydratase: FH42_16635.
* 3-(3-Hydroxyphenyl)propanoic acid <=> 3-(2,3-Dihydroxyphenyl)propanoate. 3-(3-Hydroxyphenyl)propanoic acid + Oxygen + NADH + H+ <=> 3-(2,3-Dihydroxyphenyl)propanoate + H2O + NAD+ (R06786, EC 1.14.13.127). Catalysed by 3-(3-hydroxy-phenyl)propionate hydroxylase: mhpA.
* Phenylpropanoate <=> cis-3-(Carboxy-ethyl)-3,5-cyclo-hexadiene-1,2-diol. Phenylpropanoate + Oxygen + NADH + H+ <=> cis-3-(Carboxy-ethyl)-3,5-cyclo-hexadiene-1,2-diol + NAD+ (R06782, EC 1.14.12.19). Catalysed by 3-phenylpropionate/trans-cinnamate dioxygenase ferredoxin reductase component: FH42_12805.
* Se-Methyl-L-selenocysteine <=> Methaneselenol. Se-Methyl-L-selenocysteine + H2O <=> Pyruvate + Ammonia + Methaneselenol (R09366, EC 4.4.1.1). Catalysed by cystathionine gamma-lyase: FH42_13315.
* L-Selenocysteine <=> L-Selenocystathionine. O-Phosphorylhomoserine + L-Selenocysteine <=> L-Selenocystathionine + Orthophosphate (R04944, EC 2.5.1.48). Catalysed by cystathionine gamma-synthase: FH42_17520.
* L-Selenocystathionine <=> Selenohomocysteine. L-Selenocystathionine + H2O <=> Selenohomocysteine + Ammonia + Pyruvate (R04941, EC 4.4.1.13). Catalysed by cysteine-S-conjugate beta-lyase: FH42_13405; cysteine-S-conjugate beta-lyase: FH42_03460.
* Selenohomocysteine <=> L-Selenomethionine. Selenohomocysteine + 5-Methyltetrahydropteroyltri-L-glutamate <=> L-Selenomethionine + Tetrahydropteroyltri-L-glutamate (R09365, EC 2.1.1.13, 2.1.1.14). Catalysed by 5-methyltetrahydrofolate--homocysteine methyltransferase: metH; 5-methyltetrahydropteroyltriglutamate--homocysteine methyltransferase: FH42_06870, FH42_17990.
* L-Selenomethionine <=> Methaneselenol. L-Selenomethionine + H2O <=> Methaneselenol + Ammonia + 2-Oxobutanoate (R04770, EC 4.4.1.1). Catalysed by cystathionine gamma-lyase: FH42_13315.
* L-Selenomethionine <=> Selenomethionyl-tRNA(Met). ATP + L-Selenomethionine + tRNA(Met) <=> AMP + Diphosphate + Selenomethionyl-tRNA(Met) (R04773, EC 6.1.1.10). Catalysed by methionyl-tRNA synthetase: metG (FH42_08915).
* L-Selenocysteine <=> L-Selenocystathionine. O-Succinyl-L-homoserine + L-Selenocysteine <=> L-Selenocystathionine + Succinate (R04946, EC 2.5.1.48). Catalysed by cystathionine gamma-synthase: FH42_17520.
* 2',3'-Cyclic GMP <=> Guanosine 3'-phosphate. 2',3'-Cyclic GMP + H2O <=> Guanosine 3'-phosphate (R05135, EC 3.1.4.16). Catalysed by 2',3'-cyclic-nucleotide 2'-phosphodiesterase / 3'-nucleotidase: cpdB.
* Guanosine 3'-phosphate <=> Guanosine. Guanosine 3'-phosphate + H2O <=> Guanosine + Orthophosphate (R02148, EC 3.1.3.6). Catalysed by 2',3'-cyclic-nucleotide 2'-phosphodiesterase / 3'-nucleotidase: cpdB; 5'/3'-nucleotidase: surE.
* trans-3-Chloroallyl aldehyde <=> trans-3-Chloro-2-propene-1-ol. trans-3-Chloro-2-propene-1-ol + NAD+ <=> trans-3-Chloroallyl aldehyde + NADH + H+ (R05233, EC 1.1.1.1). Catalysed by alcohol dehydrogenase: FH42_17385; S-(hydroxymethyl)glutathione dehydrogenase / alcohol dehydrogenase: FH42_05860, FH42_26430; acetaldehyde dehydrogenase / alcohol dehydrogenase: FH42_07115; alcohol dehydrogenase, propanol-preferring: adhP.
* cis-3-Chloroallyl aldehyde <=> cis-3-Chloro-2-propene-1-ol. cis-3-Chloro-2-propene-1-ol + NAD+ <=> cis-3-Chloroallyl aldehyde + NADH + H+ (R05234, EC 1.1.1.1). Catalysed by alcohol dehydrogenase: FH42_17385; S-(hydroxymethyl)glutathione dehydrogenase / alcohol dehydrogenase: FH42_05860, FH42_26430; acetaldehyde dehydrogenase / alcohol dehydrogenase: FH42_07115; alcohol dehydrogenase, propanol-preferring: adhP.
* cis-2-Chloro-4-carboxymethylenebut-2-en-1,4-olide <=> 2-Chloromaleylacetate. cis-2-Chloro-4-carboxymethylenebut-2-en-1,4-olide + H2O <=> 2-Chloromaleylacetate (R05511, EC 3.1.1.45). Catalysed by carboxymethylenebutenolidase: FH42_13370, FH42_17995.
* D-Arabitol <=> D-Xylulose. D-Arabitol + NAD+ <=> D-Xylulose + NADH + H+ (R05604, EC 1.1.1.11). Catalysed by D-arabinitol 4-dehydrogenase: FH42_08830.
* D-Galactarate <=> 5-Dehydro-4-deoxy-D-glucarate. D-Galactarate <=> 5-Dehydro-4-deoxy-D-glucarate + H2O (R05608, EC 4.2.1.42). Catalysed by galactarate dehydratase: garD (FH42_14000).
* Reduced riboflavin <=> Riboflavin. Reduced riboflavin + NADP+ <=> Riboflavin + NADPH + H+ (R05707, EC 1.5.1.41). Catalysed by NAD(P)H-flavin reductase: fre.
* Cobalt-precorrin 3 <=> Cobalt-precorrin 4. Cobalt-precorrin 3 + S-Adenosyl-L-methionine <=> Cobalt-precorrin 4 + S-Adenosyl-L-homocysteine (R05809, EC 2.1.1.131). Catalysed by precorrin-3B C17-methyltransferase / cobalt-factor III methyltransferase: cbiH.
* D-Sorbitol <=> Sorbitol 6-phosphate. Protein N(pi)-phospho-L-histidine + D-Sorbitol <=> Protein histidine + Sorbitol 6-phosphate (R05820, EC 2.7.1.198). Catalysed by glucitol/sorbitol PTS system EIIA component: FH42_11215; glucitol/sorbitol PTS system EIIB component: srlE (FH42_11210); glucitol/sorbitol PTS system EIIC component: srlA (FH42_11205).
* Sorbitol 6-phosphate <=> D-Fructose 6-phosphate. Sorbitol 6-phosphate + NAD+ <=> D-Fructose 6-phosphate + NADH + H+ (R07133, EC 1.1.1.140). Catalysed by sorbitol-6-phosphate 2-dehydrogenase: FH42_11220.
* L-Allothreonine <=> Glycine. L-Allothreonine <=> Glycine + Acetaldehyde (R06171, EC 4.1.2.48). Catalysed by threonine aldolase: FH42_00210.
* (R,R)-Tartaric acid <=> 2-Hydroxy-3-oxosuccinate. (R,R)-Tartaric acid + NAD+ <=> 2-Hydroxy-3-oxosuccinate + NADH + H+ (R06180, EC 1.1.1.93). Catalysed by tartrate dehydrogenase/decarboxylase / D-malate dehydrogenase: FH42_00930, FH42_02150.
* 1-(1-Alkenyl)-sn-glycero-3-phosphoethanolamine <=> O-1-Alk-1-enyl-2-acyl-sn-glycero-3-phosphoethanolamine. O-1-Alk-1-enyl-2-acyl-sn-glycero-3-phosphoethanolamine + H2O <=> 1-(1-Alkenyl)-sn-glycero-3-phosphoethanolamine + Carboxylate (R07379, EC 3.1.1.4). Catalysed by phospholipase A1/A2: FH42_17945.
* (R)-Lipoate <=> Lipoyl-AMP. ATP + (R)-Lipoate <=> Diphosphate + Lipoyl-AMP (R07770, EC 6.3.1.20). Catalysed by lipoate---protein ligase: lplA.
* 2-Fluorobenzoate <=> 2-Fluorocyclohexadiene-cis,cis-1,2-diol-1-carboxylate. 2-Fluorobenzoate + NADH + H+ + Oxygen <=> 2-Fluorocyclohexadiene-cis,cis-1,2-diol-1-carboxylate + NAD+ (R08100, EC 1.14.12.10). Catalysed by benzoate/toluate 1,2-dioxygenase subunit alpha: FH42_05435; benzoate/toluate 1,2-dioxygenase subunit beta: FH42_05430; benzoate/toluate 1,2-dioxygenase reductase component: FH42_05425.
* 3-Fluorobenzoate <=> 5-Fluorocyclohexadiene-cis,cis-1,2-diol-1-carboxylate. 3-Fluorobenzoate + NADH + H+ + Oxygen <=> 5-Fluorocyclohexadiene-cis,cis-1,2-diol-1-carboxylate + NAD+ (R08109, EC 1.14.12.10). Catalysed by benzoate/toluate 1,2-dioxygenase subunit alpha: FH42_05435; benzoate/toluate 1,2-dioxygenase subunit beta: FH42_05430; benzoate/toluate 1,2-dioxygenase reductase component: FH42_05425.
* 5-Fluorocyclohexadiene-cis,cis-1,2-diol-1-carboxylate <=> 4-Fluorocatechol. 5-Fluorocyclohexadiene-cis,cis-1,2-diol-1-carboxylate + NAD+ <=> 4-Fluorocatechol + NADH + CO2 + H+ (R08112, EC 1.3.1.25). Catalysed by dihydroxycyclohexadiene carboxylate dehydrogenase: benD.
* 4-Fluorocatechol <=> 3-Fluoro-cis,cis-muconate. 4-Fluorocatechol + Oxygen <=> 3-Fluoro-cis,cis-muconate (R08115, EC 1.13.11.1). Catalysed by catechol 1,2-dioxygenase: FH42_05440.
* 3-Fluoro-cis,cis-muconate <=> 4-Fluoromuconolactone (R08116, EC 5.5.1.1). Catalysed by muconate cycloisomerase: FH42_05450.
* 4-Fluoromuconolactone <=> 2-Maleylacetate. 4-Fluoromuconolactone + H2O <=> 2-Maleylacetate + Hydrofluoric acid (R08121, EC 3.1.1.45). Catalysed by carboxymethylenebutenolidase: FH42_13370, FH42_17995.
* 4-Fluorobenzoate <=> 4-Fluorocyclohexadiene-cis,cis-1,2-diol-1-carboxylate. 4-Fluorobenzoate + NADH + H+ + Oxygen <=> 4-Fluorocyclohexadiene-cis,cis-1,2-diol-1-carboxylate + NAD+ (R08110, EC 1.14.12.10). Catalysed by benzoate/toluate 1,2-dioxygenase subunit alpha: FH42_05435; benzoate/toluate 1,2-dioxygenase subunit beta: FH42_05430; benzoate/toluate 1,2-dioxygenase reductase component: FH42_05425.
* 4-Fluorocyclohexadiene-cis,cis-1,2-diol-1-carboxylate <=> 4-Fluorocatechol. 4-Fluorocyclohexadiene-cis,cis-1,2-diol-1-carboxylate + NAD+ <=> 4-Fluorocatechol + NADH + CO2 + H+ (R08113, EC 1.3.1.25). Catalysed by dihydroxycyclohexadiene carboxylate dehydrogenase: benD.
* Ethanol <=> Acetaldehyde. Ethanol + Ubiquinone <=> Acetaldehyde + Ubiquinol (R09479, EC 1.1.5.5). Catalysed by alcohol dehydrogenase (quinone), cytochrome c subunit: FH42_06505.
* FADH2 <=> FAD. FADH2 + NAD+ <=> FAD + NADH + H+ (R09748, EC 1.5.1.36). Catalysed by flavin reductase (NADH): hpaC.
* Reduced riboflavin <=> Riboflavin. Reduced riboflavin + NAD+ <=> Riboflavin + NADH + H+ (R09750, EC 1.5.1.36, 1.5.1.41). Catalysed by flavin reductase (NADH): hpaC; NAD(P)H-flavin reductase: fre.
* 1D-chiro-Inositol <=> 1-Keto-D-chiro-inositol. 1D-chiro-Inositol + NAD+ <=> 1-Keto-D-chiro-inositol + NADH + H+ (R09951, EC 1.1.1.369). Catalysed by myo-inositol 2-dehydrogenase / D-chiro-inositol 1-dehydrogenase: FH42_19790, FH42_23485.
* 1-Keto-D-chiro-inositol <=> 2,4,6/3,5-Pentahydroxycyclohexanone (R09952, EC 5.3.99.11). Catalysed by 2-keto-myo-inositol isomerase: FH42_19745.
* Linamarin <=> Acetone cyanohydrin. Linamarin + H2O <=> Acetone cyanohydrin + beta-D-Glucose (R10040, EC 3.2.1.21). Catalysed by beta-glucosidase: FH42_08960.
* Biotin sulfoxide <=> Biotin. Biotin sulfoxide + NADPH + H+ <=> Biotin + NADP+ + H2O (R10127, EC 1.-.-.-). Catalysed by biotin/methionine sulfoxide reductase: FH42_15880, FH42_24250.
* Propane-1,2-diol <=> Hydroxyacetone. Propane-1,2-diol + NAD+ <=> Hydroxyacetone + NADH + H+ (R10717, EC 1.1.1.6). Catalysed by glycerol dehydrogenase: gldA.
* L-Allothreonine <=> L-2-Amino-3-oxobutanoic acid. L-Allothreonine + NADP+ <=> L-2-Amino-3-oxobutanoic acid + NADPH + H+ (R10851, EC 1.1.1.381). Catalysed by 3-hydroxy acid dehydrogenase / malonic semialdehyde reductase: FH42_03860.
* (S)-2-Aminobutanoate <=> 2-Oxobutanoate. (S)-2-Aminobutanoate + 2-Oxoglutarate <=> 2-Oxobutanoate + L-Glutamate (R10991, EC 2.6.1.42). Catalysed by branched-chain amino acid aminotransferase: FH42_17705.
* (S)-2-Aminobutanoate <=> gamma-L-Glutamyl-L-2-aminobutyrate. ATP + L-Glutamate + (S)-2-Aminobutanoate <=> ADP + Orthophosphate + gamma-L-Glutamyl-L-2-aminobutyrate (R10993, EC 6.3.2.2). Catalysed by glutamate---cysteine ligase: FH42_11110.
* gamma-L-Glutamyl-L-2-aminobutyrate <=> Ophthalmate. ATP + gamma-L-Glutamyl-L-2-aminobutyrate + Glycine <=> ADP + Orthophosphate + Ophthalmate (R10994, EC 6.3.2.3). Catalysed by glutathione synthase: FH42_12885.
* (R)-Lipoate <=> Enzyme N6-(lipoyl)lysine. ATP + (R)-Lipoate + [Lipoyl-carrier protein]-L-lysine <=> Protein N6-(lipoyl)lysine + AMP + Diphosphate (R11143, EC 6.3.1.20). Catalysed by lipoate---protein ligase: lplA.
* Oxamate <=> Oxalate. Oxamate + H2O <=> Oxalate + Ammonia (R11617, EC 3.5.1.126). Catalysed by oxamate amidohydrolase: FH42_04875.
* H. pylori KDO2-lipid IVA <=> Stearoyl-KDO2-lipid IVA. Octadecanoyl-[acyl-carrier protein] + H. pylori KDO2-lipid IVA <=> Stearoyl-KDO2-lipid IVA + Acyl-carrier protein (R12193, EC 2.3.1.-). Catalysed by Kdo2-lipid IVA lauroyltransferase/acyltransferase: FH42_01190, FH42_23430.
* Acyl-[acyl-carrier protein] <=> Acyl phosphate. Acyl-[acyl-carrier protein] + Orthophosphate <=> Acyl phosphate + Acyl-carrier protein (R12240, EC 2.3.1.274). Catalysed by phosphate acyltransferase: FH42_01290.
* (R)-Lipoate <=> Lipoylprotein. ATP + (R)-Lipoate + Glycine cleavage system H <=> Lipoylprotein + AMP + Diphosphate (R12433, EC 6.3.1.20). Catalysed by lipoate---protein ligase: lplA.
* Dihydrolipoate <=> Dihydrolipoyl-AMP. ATP + Dihydrolipoate <=> Dihydrolipoyl-AMP + Diphosphate (R12434). Catalysed by lipoate---protein ligase: lplA.
* Daidzin <=> Daidzein. Daidzin + H2O <=> Daidzein + beta-D-Glucose (R13051, EC 3.2.1.21). Catalysed by beta-glucosidase: FH42_08960.
* Acyl-[acyl-carrier protein] + Malonyl-[acyl-carrier protein] <=> 3-Oxoacyl-[acyl-carrier protein] + CO2 + Acyl-carrier protein (R02768, EC 2.3.1.179, 2.3.1.41). Catalysed by 3-oxoacyl-[acyl-carrier-protein] synthase I: FH42_09680; 3-oxoacyl-[acyl-carrier-protein] synthase II: FH42_01315, FH42_04920.

## Other genes on the map
* FH42_17065: ATP synthase F0F1 subunit A [K02108]
* FH42_17055: ATP F0F1 synthase subunit B [K02109]
* FH42_17060: ATP F0F1 synthase subunit C [K02110]
* FH42_17045: ATP F0F1 synthase subunit alpha [K02111; EC 7.1.2.2, 7.2.2.1]
* FH42_17035: ATP synthase F0F1 subunit beta [K02112; EC 7.1.2.2, 7.2.2.1]
* FH42_17050: ATP F0F1 synthase subunit delta [K02113]
* atpC (FH42_17030): ATP synthase F0F1 subunit epsilon [K02114]
* FH42_17040: ATP F0F1 synthase subunit gamma [K02115]
* FH42_22890: cytochrome o ubiquinol oxidase subunit III [K02299]
* FH42_22885: cytochrome o ubiquinol oxidase subunit IV [K02300]
* FH42_11805: hypothetical protein [K02431; EC 5.1.3.29]
* nagB (FH42_24540): glucosamine-6-phosphate deaminase [K02564; EC 3.5.99.6]
* FH42_16175: ADP-heptose--LPS heptosyltransferase [K02841; EC 2.4.99.23]
* FH42_16170: ADP-heptose--LPS heptosyltransferase [K02843; EC 2.4.99.24]
* FH42_16205: glycosyl transferase family 1 [K02844; EC 2.4.1.-]
* FH42_16185: O-antigen polymerase [K02847; EC 2.4.99.26]
* FH42_16200: glycosyl transferase family 9 [K02849; EC 2.4.99.25]
* FH42_07780: peptidoglycan synthase [K03587; EC 3.4.16.4]
* FH42_21260: cell division protein FtsI [K03587; EC 3.4.16.4]
* mtgA (FH42_14455): peptidoglycan transglycosylase [K03814; EC 2.4.99.28]
* FH42_01380: NADH dehydrogenase [K03885; EC 1.6.5.9]
* mrcB (FH42_21665): bifunctional glycosyl transferase/transpeptidase [K05365; EC 2.4.99.28, 3.4.16.4]
* mrcA (FH42_15160): penicillin-binding protein 1A [K05366; EC 2.4.99.28, 3.4.16.4]
* FH42_10355: penicillin-binding protein 1C [K05367; EC 2.4.99.28]
* FH42_05120: penicillin-binding protein [K05515; EC 3.4.16.4]
* FH42_24380: penicillin-binding protein 2 [K05515; EC 3.4.16.4]
* FH42_08460: D-alanyl-D-alanine carboxypeptidase [K07258; EC 3.4.16.4]
* FH42_24365: D-alanyl-D-alanine carboxypeptidase [K07258; EC 3.4.16.4]
* FH42_25415: peptidase M15 [K07258; EC 3.4.16.4]
* FH42_14330: D-alanyl-D-alanine carboxypeptidase [K07259; EC 3.4.16.4, 3.4.21.-]
* FH42_14125: hypothetical protein [K24843]

## Modules complete in this genome
* Valine/isoleucine biosynthesis, pyruvate => valine / 2-oxobutanoate => isoleucine (M00019)
* Serine biosynthesis, glycerate-3P => serine (M00020)
* Cysteine biosynthesis, serine => cysteine (M00021)
* Shikimate pathway, phosphoenolpyruvate + erythrose-4P => chorismate (M00022)
* Tryptophan biosynthesis, chorismate => tryptophan (M00023)
* Phenylalanine biosynthesis, chorismate => phenylpyruvate => phenylalanine (M00024)
* Tyrosine biosynthesis, chorismate => HPP => tyrosine (M00025)
* Riboflavin biosynthesis, plants and bacteria, GTP => riboflavin/FMN/FAD (M00125)
* Tetrahydrofolate biosynthesis, GTP => THF (M00126)
* Fumarate reductase, prokaryotes (M00150)
* C10-C20 isoprenoid biosynthesis, bacteria (M00364)
* Histidine biosynthesis, PRPP => histidine (M00026)
* Ornithine biosynthesis, glutamate => ornithine (M00028)
* Methionine degradation (M00035)
* Thiamine biosynthesis, prokaryotes, AIR (+ DXP/tyrosine) => TMP/TPP (M00127)
* De novo purine biosynthesis, PRPP + glutamine => IMP (M00048)
* Adenine ribonucleotide biosynthesis, IMP => ADP,ATP (M00049)
* Guanine ribonucleotide biosynthesis, IMP => GDP,GTP (M00050)
* De novo pyrimidine biosynthesis, glutamine (+ PRPP) => UMP (M00051)
* Pyrimidine ribonucleotide biosynthesis, UMP => UDP/UTP,CDP/CTP (M00052)
* Deoxyribonucleotide biosynthesis, ADP/GDP/CDP/UDP => dATP/dGTP/dCTP/dUTP (M00053)
* Methionine salvage pathway (M00034)
* beta-Oxidation, acyl-CoA synthesis (M00086)
* Polyamine biosynthesis, arginine => agmatine => putrescine => spermidine (M00133)
* GABA biosynthesis, prokaryotes, putrescine => GABA (M00136)
* KDO2-lipid A biosynthesis, Raetz pathway, LpxL-LpxM type (M00060)
* Glucuronate degradation, glucuronate => pyruvate + glyceraldehyde-3P (M00061)
* CMP-KDO biosynthesis, ribulose-5P => CMP-KDO (M00063)
* ADP-LDmanHep biosynthesis, sedoheptulose-7P => ADP-LDmanHep (M00064)
* Cysteine biosynthesis, homocysteine + serine => cysteine (M00338)
* Histidine degradation, histidine => N-formiminoglutamate => glutamate (M00045)
* NADH:quinone oxidoreductase, prokaryotes (M00144)
* Succinate dehydrogenase, prokaryotes (M00149)
* Citrate cycle, first carbon oxidation, oxaloacetate => 2-oxoglutarate (M00010)
* Citrate cycle, second carbon oxidation, 2-oxoglutarate => oxaloacetate (M00011)
* Glyoxylate cycle (M00012)
* Glycolysis, core module involving three-carbon compounds (M00002)
* Gluconeogenesis, oxaloacetate => fructose-6P (M00003)
* Pentose phosphate pathway (Pentose phosphate cycle) (M00004)
* PRPP biosynthesis, ribose-5P => PRPP (M00005)
* Pentose phosphate pathway, oxidative phase, glucose-6P => ribulose-5P (M00006)
* Glycolysis (Embden-Meyerhof pathway), glucose => pyruvate (M00001)
* NAD biosynthesis, aspartate => quinolinate => NAD (M00115)
* Menaquinone biosynthesis, chorismate (+ polyprenyl-PP) => menaquinol (M00116)
* Ubiquinone biosynthesis, prokaryotes, chorismate (+ polyprenyl-PP) => ubiquinol (M00117)
* Glutathione biosynthesis, glutamate => glutathione (M00118)
* Pantothenate biosynthesis, valine/L-aspartate => pantothenate (M00119)
* Pentose phosphate pathway, non-oxidative phase, fructose-6P => ribose-5P (M00007)
* Entner-Doudoroff pathway, glucose-6P => glyceraldehyde-3P + pyruvate (M00008)
* Citrate cycle (TCA cycle, Krebs cycle) (M00009)
* Proline biosynthesis, glutamate => proline (M00015)
* Lysine biosynthesis, succinyl-DAP pathway, aspartate => lysine (M00016)
* Methionine biosynthesis, aspartate => homoserine => methionine (M00017)
* Threonine biosynthesis, aspartate => homoserine => threonine (M00018)
* Coenzyme A biosynthesis, pantothenate => CoA (M00120)
* Heme biosynthesis, plants and bacteria, glutamate => heme (M00121)
* Cobalamin biosynthesis, cobyrinate a,c-diamide => cobalamin (M00122)
* Biotin biosynthesis, pimeloyl-ACP/CoA => biotin (M00123)
* Pyridoxal phosphate biosynthesis, erythrose-4P => pyridoxal-P (M00124)
* C5 isoprenoid biosynthesis, non-mevalonate pathway (M00096)
* Assimilatory sulfate reduction, sulfate => H2S (M00176)
* Homoprotocatechuate degradation, homoprotocatechuate => 2-oxohept-3-enedioate (M00533)
* Trans-cinnamate degradation, trans-cinnamate => acetyl-CoA (M00545)
* UDP-Glc biosynthesis, Glc => UDP-Glc (M00549)
* Ascorbate degradation, ascorbate => D-xylulose-5P (M00550)
* Galactonate degradation, De Ley-Doudoroff pathway, galactonate => glycerate-3P (M00552)
* Betaine biosynthesis, choline => betaine (M00555)
* Glycine cleavage system (M00621)
* Galactose degradation, Leloir pathway, galactose => alpha-D-glucose-1P (M00632)
* Und-P-alpha-L-Ara4N biosynthesis, UDP-Glc => UDP-L-Ara4FN => Und-P-alpha-L-Ara4N (M00761)
* Cytochrome o ubiquinol oxidase (M00417)
* Assimilatory nitrate reduction, nitrate => ammonia (M00531)
* UDP-Gal biosynthesis, Gal => UDP-Gal (M00554)
* Dissimilatory nitrate reduction, nitrate => ammonia (M00530)
* Benzoate degradation, benzoate => catechol / methylbenzoate => methylcatechol (M00551)
* Catechol ortho-cleavage, catechol => 3-oxoadipate (M00568)
* Isoleucine biosynthesis, threonine => 2-oxobutanoate => isoleucine (M00570)
* Pimeloyl-ACP biosynthesis, BioC-BioH pathway, malonyl-ACP => pimeloyl-ACP (M00572)
* Galacturonate degradation, bacteria, galacturonate => pyruvate + glyceraldehyde-3P (M00631)
* F-type ATPase, prokaryotes and chloroplasts (M00157)
* Phosphate acetyltransferase-acetate kinase pathway, acetyl-CoA => acetate (M00579)
* Leucine biosynthesis, 2-oxoisovalerate => 2-oxoisocaproate (M00432)
* Fatty acid biosynthesis, initiation (M00082)
* Fatty acid biosynthesis, elongation (M00083)
* CAM (Crassulacean acid metabolism), dark (M00168)
* Pyruvate oxidation, pyruvate => acetyl-CoA (M00307)
* beta-Oxidation (M00087)
* Phosphatidylethanolamine (PE) biosynthesis, PA => PS => PE (M00093)
* Arginine biosynthesis, ornithine => arginine (M00844)
* Siroheme biosynthesis, glutamyl-tRNA => siroheme (M00846)
* Glycogen degradation, glycogen => glucose-6P (M00855)
* Glycogen biosynthesis, glucose-1P => glycogen/starch (M00854)
* Arginine succinyltransferase pathway, arginine => glutamate (M00879)
* Lipoic acid biosynthesis, plants and bacteria, octanoyl-ACP => dihydrolipoyl-E2/H (M00881)
* Molybdenum cofactor biosynthesis, GTP => molybdenum cofactor (M00880)
* Phenylacetate degradation, phenylaxetate => acetyl-CoA/succinyl-CoA (M00878)
* Pyrimidine deoxyribonucleotide biosynthesis, UDP => dTTP (M00938)
* Pyrimidine degradation, uracil => 3-hydroxypropanoate (M00939)
* Proline degradation, proline => glutamate (M00970)
* Lysine degradation, bacteria, L-lysine => succinate (M00956)
* UDP-GlcNAc biosynthesis, prokaryotes, Fru-6P => UDP-GlcNAc (M00909)
* Thiamine salvage pathway, HMP/HET => TMP (M00899)
* Ubiquinone biosynthesis, O2-independent, prokaryotes, chorismate (+ polyprenyl-PP) => ubiquinol (M00989)
* UDP-MurNAc biosynthesis, Fru-6P => UDP-MurNAc (M00995)
* PreQ1 biosynthesis, GTP => 7-Aminomethyl-7-deazaguanine (M00988)
* UDP-GlcA/GalA biosynthesis, UDP-Glc => UDP-GlcA => UDP-GalA (M00999)
* UDP-ManNAcA biosynthesis, UDP-GlcNAc => UDP-ManNAcA (M01014)
* UDP-Galf biosynthesis, UDP-Glc => UDP-Galf (M01004)
* dTDP-D-Fuc4NAc biosynthesis, Glc-1P => dTDP-D-Fuc4NAc (M01025)
* GDP-Man biosynthesis, Fru-6P => GDP-Man (M01000)

## Related pathways
* Glycolysis / Gluconeogenesis; Citrate cycle (TCA cycle); Pentose phosphate pathway; Pentose and glucuronate interconversions; Fructose and mannose metabolism; Galactose metabolism; Ascorbate and aldarate metabolism; Fatty acid biosynthesis; Fatty acid degradation; Mycolic acid biosynthesis; Ubiquinone and other terpenoid-quinone biosynthesis; Oxidative phosphorylation; Arginine biosynthesis; Purine metabolism; Pyrimidine metabolism; Alanine, aspartate and glutamate metabolism; Glycine, serine and threonine metabolism; Monobactam biosynthesis; Cysteine and methionine metabolism; Valine, leucine and isoleucine degradation; Valine, leucine and isoleucine biosynthesis; Lysine biosynthesis; Lysine degradation; Arginine and proline metabolism; Carbapenem biosynthesis; Histidine metabolism; Tyrosine metabolism; Phenylalanine metabolism; Chlorocyclohexane and chlorobenzene degradation; Benzoate degradation; Fluorobenzoate degradation; Tryptophan metabolism; Phenylalanine, tyrosine and tryptophan biosynthesis; Novobiocin biosynthesis; beta-Alanine metabolism; Taurine and hypotaurine metabolism; Phosphonate and phosphinate metabolism; Selenocompound metabolism; Cyanoamino acid metabolism; D-Amino acid metabolism; Glutathione metabolism; Starch and sucrose metabolism; Other glycan degradation; Amino sugar and nucleotide sugar metabolism; Streptomycin biosynthesis; Polyketide sugar unit biosynthesis; Acarbose and validamycin biosynthesis; Lipopolysaccharide biosynthesis; Biosynthesis of various nucleotide sugars; O-Antigen repeat unit biosynthesis; Exopolysaccharide biosynthesis; Peptidoglycan biosynthesis; Teichoic acid biosynthesis; Glycerolipid metabolism; Inositol phosphate metabolism; Glycerophospholipid metabolism; Ether lipid metabolism; alpha-Linolenic acid metabolism; Sphingolipid metabolism; Pyruvate metabolism; Dioxin degradation; Xylene degradation; Toluene degradation; Chloroalkane and chloroalkene degradation; Naphthalene degradation; Aminobenzoate degradation; Glyoxylate and dicarboxylate metabolism; Nitrotoluene degradation; Propanoate metabolism; Styrene degradation; Butanoate metabolism; C5-Branched dibasic acid metabolism; One carbon pool by folate; Methane metabolism; Carbon fixation by Calvin cycle; Other carbon fixation pathways; Thiamine metabolism; Riboflavin metabolism; Vitamin B6 metabolism; Nicotinate and nicotinamide metabolism; Pantothenate and CoA biosynthesis; Biotin metabolism; Lipoic acid metabolism; Folate biosynthesis; Porphyrin metabolism; Terpenoid backbone biosynthesis; Pinene, camphor and geraniol degradation; Nitrogen metabolism; Sulfur metabolism; Caprolactam degradation; Degradation of flavonoids; Biosynthesis of various siderophores; Steroid degradation; Biosynthesis of various plant secondary metabolites; Biosynthesis of unsaturated fatty acids; Biosynthesis of siderophore group nonribosomal peptides
